AGORA2 Escherichia coli P0302293 8: Glycine, serine, alanine, and threonine metabolism
Organism: Escherichia coli P0302293 8
21 reactions and 26 genes.

1. Aminoacetone:Oxygen Oxidoreductase (Deaminating) (Flavin-Containing) (AACTOOR), EC 1.4.3.21, 1.4.3.4, 1.4.3.6
   ammonioacetone + H2O + O2 => Hydrogen peroxide + methylglyoxal + Ammonium  (cytosol)
   Genes: ECP03022938_RS13925
   Rhea 28189; KEGG R02529; MetaNetX MNXR95149

2. aspartate kinase, irreversible (ASPKi)
   L-aspartate + ATP => 4-Phospho-L-aspartate + ADP  (cytosol)
   Genes: 1116077.3.4590.peg or 1116077.3.4670.peg or 1116077.3.5161.peg

3. aspartate-semialdehyde dehydrogenase (ASAD), EC 1.2.1.11
   L-Aspartate 4-semialdehyde + NADP+ + phosphate <=> 4-Phospho-L-aspartate + H+ + NADPH  (cytosol)
   Genes: 1116077.3.2760_2.peg or 1116077.3.4011_2.peg
   MetaNetX MNXR832

4. choline dehydrogenase (CHOLD), EC 1.1.1.-, 1.1.1.1
   Choline + NAD+ => betaine aldehyde + H+ + NADH  (cytosol)
   Genes: ECP03022938_RS21095
   Rhea 33054; KEGG R08557; MetaNetX MNXR96697

5. betaine-aldehyde dehydrogenase (BETALDHx), EC 1.2.1.8
   betaine aldehyde + H2O + NAD+ => glycine betaine + 2 H+ + NADH  (cytosol)
   Genes: ECP03022938_RS21090
   Rhea 15308; KEGG R02565; MetaNetX MNXR96237

6. betaine-aldehyde dehydrogenase (BETALDHy), EC 1.2.1.8
   betaine aldehyde + H2O + NADP+ => glycine betaine + 2 H+ + NADPH  (cytosol)
   Genes: ECP03022938_RS21090
   Rhea 30070; KEGG R02566; MetaNetX MNXR96238

7. homoserine dehydrogenase (NADH) (HSDx), EC 1.1.1.3
   L-homoserine + NAD+ <=> L-Aspartate 4-semialdehyde + H+ + NADH  (cytosol)
   Genes: 1116077.3.4590_1.peg or 1116077.3.5161_1.peg
   MetaNetX MNXR3044

8. homoserine dehydrogenase (NADPH) (HSDy), EC 1.1.1.3
   L-homoserine + NADP+ <=> L-Aspartate 4-semialdehyde + H+ + NADPH  (cytosol)
   Genes: 1116077.3.4590.peg or 1116077.3.5161.peg
   MetaNetX MNXR3045

9. homoserine kinase (HSK), EC 2.7.1.39
   ATP + L-homoserine => ADP + H+ + O-phosphonato-L-homoserine(2-)  (cytosol)
   Genes: 1116077.3.5162_6.peg
   Rhea 13988; KEGG R01771; MetaNetX MNXR100737

10. Threonine Synthase (THRS), EC 4.2.3.1
   H2O + O-phosphonato-L-homoserine(2-) => phosphate + L-threonine  (cytosol)
   Genes: 1116077.3.5163.peg
   KEGG R01466; MetaNetX MNXR104846

11. Threonine aldolase (THRAi)
   L-threonine => Acetaldehyde + Glycine  (cytosol)
   Genes: 1116077.3.1179.peg

12. glycine-cleavage complex (GCCa), EC 1.4.4.2
   Glycine + H+ + Lipoylprotein => S-Aminomethyldihydrolipoylprotein + CO2  (cytosol)
   Genes: ECP03022938_RS08125
   MetaNetX MNXR55549

13. glycine cleavage complex (GCCb), EC 2.1.2.10
   S-Aminomethyldihydrolipoylprotein + 5,6,7,8-Tetrahydrofolate => Dihydrolipolprotein + 5,10-Methylenetetrahydrofolate + Ammonium  (cytosol)
   Genes: ECP03022938_RS08120 and ECP03022938_RS08115
   MetaNetX MNXR82977

14. glycine-cleavage complex (GCCc), EC 1.8.1.4
   Dihydrolipolprotein + NAD+ => H+ + Lipoylprotein + NADH  (cytosol)
   Genes: ECP03022938_RS22225 or (ECP03022938_RS08120 and ECP03022938_RS08125) or unknown genes and ECP03022938_RS08120)
   MetaNetX MNXR2572

15. Glycine Hydroxymethyltransferase, Reversible (GHMT2r), EC 2.1.2.1
   L-serine + 5,6,7,8-Tetrahydrofolate <=> Glycine + H2O + 5,10-Methylenetetrahydrofolate  (cytosol)
   Genes: 1116077.3.3068.peg
   Rhea 15484; KEGG R00945; MetaNetX MNXR100142

16. glycine C-acetyltransferase (GLYAT), EC 2.3.1.29
   Acetyl-CoA + Glycine <=> L-2-amino-3-oxobutanoic acid + CoA  (cytosol)
   Genes: 1116077.3.3552_5.peg or 1116077.3.4255_4.peg
   MetaNetX MNXR69171

17. L-threonine dehydrogenase (THRD), EC 1.1.1.103
   NAD+ + L-threonine => L-2-amino-3-oxobutanoic acid + H+ + NADH  (cytosol)
   Genes: 1116077.3.4254.peg
   MetaNetX MNXR69968

18. L-Threonine Deaminase (THRD_L), EC 4.3.1.19
   L-threonine => 2-Oxobutanoate + Ammonium  (cytosol)
   Genes: 1116077.3.3706_2.peg or 1116077.3.4411_3.peg
   KEGG R00996; MetaNetX MNXR104714

19. Phosphoserine Transaminase (PSERT), EC 2.6.1.52
   3-phosphonatooxypyruvate(3-) + L-glutamate => 2-Oxoglutarate + O-Phospho-L-serine  (cytosol)
   Genes: 1116077.3.1217_2.peg
   Rhea 14332; KEGG R04173; MetaNetX MNXR103225

20. Phosphoserine Phosphatase (L-Serine) (PSP_L), EC 3.1.3.3
   H2O + O-Phospho-L-serine => phosphate + L-serine  (cytosol)
   Genes: 1116077.3.5144_4.peg
   Rhea 21211; KEGG R00582; MetaNetX MNXR103260

21. d_Serine deaminase (SERD_D), EC 4.3.1.18
   D-serine => Ammonium + Pyruvate  (cytosol)
   Genes: ECP03022938_RS10990
   MetaNetX MNXR84189